LPL_RA9 (Devlin-Moyer/macaw): CDP-diacylglycerol biosynthesis III
Organism: Lactiplantibacillus plantarum WCFS1
5 reactions and 5 genes.

- glycerone phosphate + NADH-P-OR-NOP + H+ => sn-glycerol 3-phosphate + NAD(P)+ in the system. glycerol-3-phosphate dehydrogenase (EC 1.1.1.94), encoded by lp_0756.
- Acyl-Phosphates + sn-glycerol 3-phosphate => ACYL-SN-GLYCEROL-3P + phosphate in the system. acyl phosphate:glycerol-3-phosphate acyltransferase, encoded by lp_1842.
- Acyl-[acyl-carrier protein] + ACYL-SN-GLYCEROL-3P => Acyl carrier protein + 1-acyl-2-hexadecenoyl-sn-glycero-3-phosphate in the system. lysophosphatidate acyltransferase;1-acylglycerol-3-phosphate acyltransferase;acyl-[acp]:1-acyl-sn-glycerol-3-phosphate 2-O-acyltransferase;1-acyl-sn-gylcerol-3-phosphate acyl transferase (EC 2.3.1.51), encoded by lp_2060.
- CTP + 1-acyl-2-hexadecenoyl-sn-glycero-3-phosphate + H+ => CDP-DAG + diphosphate in the system. phosphatidate cytidylyltransferase;CDP-diacylglycerol synthase;CTP:phosphatidate cytidyltransferase (EC 2.7.7.41), encoded by lp_2050.
- Acyl-[acyl-carrier protein] + phosphate => Acyl carrier protein + Acyl-Phosphates in the system. acyl phosphate synthase, encoded by lp_1628.